One subsystem of L_lactis_310 (DriesClose/Validation-PaRMMoSaHN), a genome-scale metabolic model of an organism or community that the file does not name: 3 reactions and 3 genes.

1. Phenylethylalcohol:NAD+ oxidoreductase, EC 1.1.1.1
   NAD + 2-phenylethanol <=> H+ + NADH + alpha-Tolualdehyde  (cytosol)
   Genes: MAHDIM_12250

2. (R)-2-Methylmalate hydro-lyase, EC 4.2.1.35
   D-Citramalate <=> H2O + Citraconate  (cytosol)
   Genes: MAHDIM_06875 and MAHDIM_06880

3. 4-Hydroxyphenylethanol:NAD+ oxidoreductase, EC 1.1.1.1
   NAD + Tyrosol <=> H+ + NADH + 4-Hydroxyphenylacetaldehyde  (cytosol)
   Genes: MAHDIM_12250

Genes: MAHDIM_12250, MAHDIM_06875, MAHDIM_06880

Subsystem: 2,5-xylenol and 3,5-xylenol degradation